Cofactor and Prosthetic Group Biosynthesis in an organism or community that the file does not name
Subsystem of NT5045 (franciscozorrilla/melanie_screen_GEMs), a genome-scale metabolic model of an organism or community that the file does not name. It holds 106 reactions and 61 genes.
The model file names no subsystems; reactions are grouped by the subsystem or pathway that their identifiers have in BiGG, VMH, KEGG or MetaCyc, so a group may be only a fragment of its pathway.

1. 4-amino-4-deoxychorismate synthase (ADCS), EC 2.6.1.85
   Chorismate + L-Glutamine => 4-amino-4-deoxychorismate + L-Glutamate  (cytosol)
   Genes: NZ_NNSR01000016_1_16

2. 4-aminobenzoate synthase (ADCL), EC 4.1.3.38
   4-amino-4-deoxychorismate => 4-Aminobenzoate + H+ + Pyruvate  (cytosol)
   Genes: NZ_NNSR01000040_1_9

3. 1-deoxy-D-xylulose 5-phosphate synthase (DXPS), EC 2.2.1.7
   Glyceraldehyde 3-phosphate + H+ + Pyruvate => CO2 + 1-deoxy-D-xylulose 5-phosphate  (cytosol)
   Genes: NZ_NNSR01000072_1_58

4. 1-deoxy-D-xylulose reductoisomerase (DXPRIi), EC 1.1.1.267
   1-deoxy-D-xylulose 5-phosphate + H+ + NADPH => 2-C-methyl-D-erythritol 4-phosphate + NADP+  (cytosol)
   Genes: NZ_NNSR01000026_1_42

5. 2-C-methyl-D-erythritol 4-phosphate cytidylyltransferase (MEPCT), EC 2.7.7.60
   2-C-methyl-D-erythritol 4-phosphate + CTP + H+ => 4-(cytidine 5'-diphospho)-2-C-methyl-D-erythritol + Diphosphate  (cytosol)
   Genes: NZ_NNSR01000025_1_11 or NZ_NNSR01000063_1_66

6. 4-(cytidine 5'-diphospho)-2-C-methyl-D-erythritol kinase (CDPMEK), EC 2.7.1.148
   4-(cytidine 5'-diphospho)-2-C-methyl-D-erythritol + ATP => 2-phospho-4-(cytidine 5'-diphospho)-2-C-methyl-D-erythritol + ADP + H+  (cytosol)
   Genes: NZ_NNSR01000063_1_13

7. 2-C-methyl-D-erythritol 2,4-cyclodiphosphate synthase (MECDPS), EC 4.6.1.12
   2-phospho-4-(cytidine 5'-diphospho)-2-C-methyl-D-erythritol => 2-C-methyl-D-erythritol 2,4-cyclodiphosphate + CMP  (cytosol)
   Genes: NZ_NNSR01000025_1_12

8. 2C-methyl-D-erythritol 2,4 cyclodiphosphate dehydratase (MECDPDH2)
   2-C-methyl-D-erythritol 2,4-cyclodiphosphate + NADH => 1-hydroxy-2-methyl-2-(E)-butenyl 4-diphosphate + H2O + NAD+  (cytosol)
   Genes: NZ_NNSR01000026_1_44

9. 1-hydroxy-2-methyl-2-(E)-butenyl 4-diphosphate reductase (dmpp) (DMPPS), EC 1.17.1.2
   H+ + 1-hydroxy-2-methyl-2-(E)-butenyl 4-diphosphate + NADH => Dimethylallyl diphosphate + H2O + NAD+  (cytosol)
   Genes: NZ_NNSR01000063_1_46

10. Dimethylallyltranstransferase (DMATT), EC 2.5.1.1
   Dimethylallyl diphosphate + Isopentenyl diphosphate => Geranyl diphosphate + Diphosphate  (cytosol)
   Genes: NZ_NNSR01000072_1_57

11. Geranyltranstransferase (GRTT), EC 2.5.1.10
   Geranyl diphosphate + Isopentenyl diphosphate => Farnesyl diphosphate + Diphosphate  (cytosol)
   Genes: NZ_NNSR01000072_1_57

12. Octaprenyl pyrophosphate synthase (OCTDPS), EC 2.5.1.90
   Farnesyl diphosphate + 5 Isopentenyl diphosphate => All-trans-Octaprenyl diphosphate + 5 Diphosphate  (cytosol)

13. 1,4-dihydroxy-2-naphthoate octaprenyltransferase (DHNAOT4), EC 2.5.1.74
   1,4-Dihydroxy-2-naphthoate + H+ + All-trans-Octaprenyl diphosphate => 2-Demethylmenaquinol 8 + CO2 + Diphosphate  (cytosol)

14. S-adenosylmethione:2-demthylmenaquinole methyltransferase (menaquinone 8) (AMMQLT8), EC 2.1.1.163
   2-Demethylmenaquinol 8 + S-Adenosyl-L-methionine => S-Adenosyl-L-homocysteine + H+ + Menaquinol 8  (cytosol)
   Genes: NZ_NNSR01000046_1_17

15. 1,4-dihydroxy-2-naphthoate octaprenyltransferase (DHNAOT)
   1,4-Dihydroxy-2-naphthoate + All-trans-Octaprenyl diphosphate => 2-Demethylmenaquinone 8 + CO2 + H+ + Diphosphate  (cytosol)

16. S-adenosylmethione:2-demethylmenaquinone methyltransferase (AMMQT8_2)
   2-Demethylmenaquinone 8 + S-Adenosyl-L-methionine => S-Adenosyl-L-homocysteine + H+ + Menaquinone 8  (cytosol)

17. L-aspartate oxidase (ASPO4)
   L-Aspartate + Menaquinone 8 => H+ + Iminoaspartate + Menaquinol 8  (cytosol)
   Genes: NZ_NNSR01000074_1_55

18. Quinolinate synthase (QULNS), EC 2.5.1.72
   Dihydroxyacetone phosphate + Iminoaspartate => 2 H2O + Phosphate + Quinolinate  (cytosol)
   Genes: NZ_NNSR01000069_1_128

19. Nicotinate-nucleotide diphosphorylase (carboxylating) (NNDPR), EC 2.4.2.19
   2 H+ + 5-Phospho-alpha-D-ribose 1-diphosphate + Quinolinate => CO2 + Nicotinate D-ribonucleotide + Diphosphate  (cytosol)
   Genes: NZ_NNSR01000074_1_54

20. Undecaprenyl diphosphate synthase (UDCPDPS), EC 2.5.1, 2.5.1.31, 2.5.1.
   Farnesyl diphosphate + 8 Isopentenyl diphosphate => 8 Diphosphate + Undecaprenyl diphosphate  (cytosol)
   Genes: NZ_NNSR01000026_1_40

21. 1-hydroxy-2-methyl-2-(E)-butenyl 4-diphosphate reductase (ipdp) (IPDPS), EC 1.17.1.2
   H+ + 1-hydroxy-2-methyl-2-(E)-butenyl 4-diphosphate + NADH => H2O + Isopentenyl diphosphate + NAD+  (cytosol)
   Genes: NZ_NNSR01000063_1_46

22. 2C-methyl-D-erythritol 2,4 cyclodiphosphate dehydratase (MECDPDH5)
   2-C-methyl-D-erythritol 2,4-cyclodiphosphate + 2 Flavodoxin reduced + H+ => 2 Flavodoxin semi oxidized + 1-hydroxy-2-methyl-2-(E)-butenyl 4-diphosphate + H2O  (cytosol)
   Genes: NZ_NNSR01000056_1_2

23. Thiazole phosphate synthesis (THZPSN)
   ATP + L-Cysteine + 1-deoxy-D-xylulose 5-phosphate + L-Tyrosine => 4-Methyl-5-(2-phosphoethyl)-thiazole + L-Alanine + AMP + CO2 + H+ + H2O + Diphosphate + 4-Hydroxy-benzyl alcohol  (cytosol)
   Genes: NZ_NNSR01000016_1_65 or NZ_NNSR01000040_1_11 or NZ_NNSR01000046_1_59 or (NZ_NNSR01000032_1_20 and NZ_NNSR01000069_1_88) or (NZ_NNSR01000046_1_59 and NZ_NNSR01000069_1_88)

24. Thiamine-phosphate diphosphorylase (TMPPP), EC 2.5.1.3
   2-Methyl-4-amino-5-hydroxymethylpyrimidine diphosphate + 4-Methyl-5-(2-phosphoethyl)-thiazole + H+ => Diphosphate + Thiamin monophosphate  (cytosol)
   Genes: NZ_NNSR01000038_1_35

25. Thiamine-phosphate kinase (TMPK), EC 2.7.4.16
   ATP + Thiamin monophosphate => ADP + Thiamine diphosphate  (cytosol)

26. Acidphosphatase (THMDP), EC 3.1.3.2
   2 H2O + Thiamine diphosphate => H+ + 2 Phosphate + Thiamin  (cytosol)

27. Thiamine kinase (TMK), EC 2.7.1.89
   ATP + Thiamin => ADP + H+ + Thiamin monophosphate  (cytosol)
   Genes: NZ_NNSR01000040_1_14

28. Alanine transaminase (ALATA_L2)
   L-Alanine + Pyridoxal 5'-phosphate => Pyridoxamine 5'-phosphate + Pyruvate  (cytosol)
   Genes: NZ_NNSR01000073_1_74

29. Hypothetical enyme (HYPOE), EC 3.1.3.74
   H2O + Pyridoxamine 5'-phosphate => Phosphate + Pyridoxamine  (cytosol)

30. Pyridoxamine kinase (PYDAMK), EC 2.7.1.35
   ATP + Pyridoxamine => ADP + H+ + Pyridoxamine 5'-phosphate  (cytosol)
   Genes: NZ_NNSR01000070_1_15

31. Thiazole phosphate synthesis (THZPSN3)
   ATP + Dehydroglycine + 1-deoxy-D-xylulose 5-phosphate + H+ + IscS with bound sulfur + NADPH => 4-Methyl-5-(2-phosphoethyl)-thiazole + AMP + CO2 + 2 H2O + IscS sulfur acceptor protein + NADP+ + Diphosphate  (cytosol)
   Genes: NZ_NNSR01000046_1_59 or (NZ_NNSR01000046_1_59 and NZ_NNSR01000069_1_75) or (NZ_NNSR01000046_1_59 and NZ_NNSR01000069_1_76) or (NZ_NNSR01000046_1_59 and NZ_NNSR01000069_1_88) or (NZ_NNSR01000046_1_59 and NZ_NNSR01000069_1_75 and NZ_NNSR01000069_1_76)

32. ISC Cysteine desulfuration (ICYSDS)
   L-Cysteine + IscS sulfur acceptor protein => L-Alanine + IscS with bound sulfur  (cytosol)
   Genes: NZ_NNSR01000046_1_59

33. ISC [2Fe-2S] regeneration (I2FE2SR)
   [2Fe-1S] desulfurated iron-sulfur cluster + IscS with bound sulfur + IscU scaffold protein => 4 H+ + IscS sulfur acceptor protein + IscU with bound [2Fe-2S] cluster  (cytosol)
   Genes: NZ_NNSR01000046_1_59 and NZ_NNSR01000046_1_60

34. ISC [2Fe-2S] Synthesis II (I2FE2SS2)
   FADH2 + 2 Fe2+ + 2 IscS with bound sulfur + IscU with bound [2Fe-2S] cluster => FAD + 6 H+ + 2 IscS sulfur acceptor protein + IscU with two bound [2Fe-2S] clusters  (cytosol)
   Genes: NZ_NNSR01000046_1_59 and NZ_NNSR01000046_1_60

35. ISC [4Fe-4S] Reduction (I4FE4SR)
   FADH2 + 2 H+ + IscU with two bound [2Fe-2S] clusters => FAD + IscU with bound [4Fe-4S] cluster  (cytosol)
   Genes: NZ_NNSR01000046_1_60 or (NZ_NNSR01000046_1_59 and NZ_NNSR01000046_1_60)

36. ISC [4Fe-4S] Transfer (I4FE4ST)
   4 H+ + IscU with bound [4Fe-4S] cluster => [4Fe-4S] iron-sulfur cluster + IscU scaffold protein  (cytosol)
   Genes: NZ_NNSR01000046_1_60 or (NZ_NNSR01000046_1_59 and NZ_NNSR01000046_1_60)

37. Lipoate synthase (LIPOS)
   [4Fe-4S] iron-sulfur cluster + 2 S-Adenosyl-L-methionine + H+ + NAD+ + Octanoate (protein bound) => [2Fe-2S] iron-sulfur cluster + 2 5'-Deoxyadenosine + 2 Fe2+ + Lipoate (protein bound) + 2 L-Methionine + NADH  (cytosol)

38. Biotin synthase (BTS5)
   [2Fe-2S] iron-sulfur cluster + S-Adenosyl-L-methionine + Dethiobiotin => [2Fe-1S] desulfurated iron-sulfur cluster + Biotin + 5'-Deoxyadenosine + H+ + L-Methionine  (cytosol)

39. Biotin synthase (BTS3r), EC 2.8.1.6
   Dethiobiotin + 2 Sulfur <=> Biotin + Hydrogen sulfide  (cytosol)
   Genes: NZ_NNSR01000016_1_64

40. 5'-deoxyadenosine nuclosidase (5DOAN)
   5'-Deoxyadenosine + H2O => 5'-deoxyribose + Adenine  (cytosol)

41. Ferrochelatase (FCLT), EC 4.99.1.1
   Fe2+ + Protoporphyrin => 2 H+ + Protoheme  (cytosol)

42. Sirohydrochlorin ferrochelatase (SHCHF), EC 4.99.1.4
   Fe2+ + Sirohydrochlorin => 3 H+ + Siroheme  (cytosol)
   Genes: NZ_NNSR01000069_1_86

43. ISC [2Fe-2S] Transfer (I2FE2ST)
   4 H+ + IscU with bound [2Fe-2S] cluster => [2Fe-2S] iron-sulfur cluster + IscU scaffold protein  (cytosol)
   Genes: NZ_NNSR01000046_1_60 or (NZ_NNSR01000046_1_59 and NZ_NNSR01000046_1_60)

44. Dihydrofolate synthase (DHFS), EC 6.3.2.17
   ATP + Dihydropteroate + L-Glutamate => ADP + 7,8-Dihydrofolate + H+ + Phosphate  (cytosol)
   Genes: NZ_NNSR01000073_1_132

45. Dihydrofolate reductase (DHFR), EC 1.5.1.3
   7,8-Dihydrofolate + H+ + NADPH <=> NADP+ + 5,6,7,8-Tetrahydrofolate  (cytosol)

46. Glutamyl-tRNA synthetase (GLUTRS), EC 6.1.1.24
   ATP + L-Glutamate + TRNA (Glu) => AMP + L-Glutamyl-tRNA(Glu) + Diphosphate  (cytosol)
   Genes: NZ_NNSR01000073_1_177

47. Glutamyl-tRNA reductase (GLUTRR), EC 1.2.1.70
   L-Glutamyl-tRNA(Glu) + H+ + NADPH => L-Glutamate 1-semialdehyde + NADP+ + TRNA (Glu)  (cytosol)
   Genes: NZ_NNSR01000069_1_87

48. Glutamate-1-semialdehyde aminotransferase (G1SAT), EC 5.4.3.8
   L-Glutamate 1-semialdehyde <=> 5-Amino-4-oxopentanoate  (cytosol)
   Genes: NZ_NNSR01000069_1_82

49. Porphobilinogen synthase (PPBNGS), EC 4.2.1.24
   2 5-Amino-4-oxopentanoate => H+ + 2 H2O + Porphobilinogen  (cytosol)
   Genes: NZ_NNSR01000069_1_83

50. Hydroxymethylbilane synthase (HMBS), EC 4.3.1.8
   H2O + 4 Porphobilinogen => Hydroxymethylbilane + 4 Ammonium  (cytosol)
   Genes: NZ_NNSR01000069_1_85

51. Uroporphyrinogen-III synthase (UPP3S), EC 4.2.1.75
   Hydroxymethylbilane => H2O + Uroporphyrinogen III  (cytosol)
   Genes: NZ_NNSR01000069_1_84

52. Uroporphyrinogen methyltransferase (UPP3MT), EC 2.1.1.107
   2 S-Adenosyl-L-methionine + Uroporphyrinogen III => 2 S-Adenosyl-L-homocysteine + Dihydrosirohydrochlorin + H+  (cytosol)
   Genes: NZ_NNSR01000069_1_84 or NZ_NNSR01000069_1_86

53. Sirohydrochlorin dehydrogenase (NAD) (SHCHD2), EC 1.3.1.76
   Dihydrosirohydrochlorin + NAD+ => H+ + NADH + Sirohydrochlorin  (cytosol)
   Genes: NZ_NNSR01000069_1_86

54. Uroporphyrinogen decarboxylase (uroporphyrinogen III) (UPPDC1), EC 4.1.1.37
   4 H+ + Uroporphyrinogen III => 4 CO2 + Coproporphyrinogen III  (cytosol)

55. Coproporphyrinogen oxidase (O2 required) (CPPPGO), EC 1.3.3.3
   Coproporphyrinogen III + 2 H+ + O2 => 2 CO2 + 2 H2O + Protoporphyrinogen IX  (cytosol)
   Genes: NZ_NNSR01000026_1_84 or NZ_NNSR01000072_1_70

56. Protoporphyrinogen oxidase (aerobic) (PPPGO), EC 1.3.3.4
   1.5 O2 + Protoporphyrinogen IX => 3 H2O + Protoporphyrin  (cytosol)
   Genes: NZ_NNSR01000045_1_49

57. L-aspartate oxidase (ASPO3)
   L-Aspartate + Ubiquinone-8 => H+ + Iminoaspartate + Ubiquinol-8  (cytosol)
   Genes: NZ_NNSR01000074_1_55

58. L-aspartate oxidase (ASPO5), EC 1.5.99
   L-Aspartate + Fumarate => H+ + Iminoaspartate + Succinate  (cytosol)
   Genes: NZ_NNSR01000074_1_55

59. L-aspartate oxidase (ASPO6), EC 1.4.3.16
   L-Aspartate + O2 => H+ + Hydrogen peroxide + Iminoaspartate  (cytosol)
   Genes: NZ_NNSR01000074_1_55

60. Cobinamide adenyltransferase (CBIAT), EC 2.5.1.17
   ATP + Cobinamide + H+ <=> Adenosyl cobinamide + Inorganic triphosphate  (cytosol)
   Genes: NZ_NNSR01000013_1_36

61. Cob(I)alamin adenosyltransferase (CBLAT), EC 2.5.1.17
   ATP + Cob(I)alamin + H+ <=> Adenosylcobalamin + Inorganic triphosphate  (cytosol)
   Genes: NZ_NNSR01000013_1_36

62. Cobinamide adenyltransferase (CBIAT_DELETE)
   ATP + Cobinamide + H2O => Adenosyl cobinamide + Phosphate + Diphosphate  (cytosol)
   Genes: NZ_NNSR01000013_1_36

63. Cob(I)alamin adenosyltransferase (CBLAT_DELETE), EC 2.5.1.17
   ATP + Cob(I)alamin + H2O => Adenosylcobalamin + Phosphate + Diphosphate  (cytosol)
   Genes: NZ_NNSR01000013_1_36

64. 2,3-dihydroxybenzoylserine hydrolase (DHBSH)
   2,3-dihydroxybenzoylserine + H2O => 2,3-Dihydroxybenzoate + L-Serine  (cytosol)

65. 2,3-dihydroxybenzoate adenylate synthase (DHBS), EC 2.7.7.58
   2,3-Dihydroxybenzoate + ATP + H+ => (2,3-Dihydroxybenzoyl)adenylate + Diphosphate  (cytosol)

66. Enterochelin synthase (ENTCS_1)
   3 (2,3-Dihydroxybenzoyl)adenylate + 3 L-seryl-AMP => 6 AMP + Enterochelin + 6 H+  (cytosol)

67. (L-seryl)adenylate synthase (SERASr)
   ATP + H+ + L-Serine <=> Diphosphate + L-seryl-AMP  (cytosol)
   Genes: NZ_NNSR01000046_1_5

68. GDP diphosphokinase (GDPDPK), EC 2.7.6.5
   ATP + GDP => AMP + H+ + Guanosine 3',5'-bis(diphosphate)  (cytosol)
   Genes: NZ_NNSR01000072_1_67

69. Guanosine-3',5'-bis(diphosphate) 3'-diphosphatase (PPGPPDP), EC 3.1.7.2
   H2O + Guanosine 3',5'-bis(diphosphate) => GDP + Diphosphate  (cytosol)

70. Glutathione oxidoreductase (GTHOr), EC 1.8.1.7
   Oxidized glutathione + H+ + NADPH <=> 2 Reduced glutathione + NADP+  (cytosol)

71. GTP cyclohydrolase I (GTPCI), EC 3.5.4.16
   GTP + H2O => 2-Amino-4-hydroxy-6-(erythro-1,2,3-trihydroxypropyl)dihydropteridine triphosphate + Formate + H+  (cytosol)

72. Dihydroneopterin triphosphate pyrophosphatase (DNTPPA), EC 3.6.1.67
   2-Amino-4-hydroxy-6-(erythro-1,2,3-trihydroxypropyl)dihydropteridine triphosphate + H2O => Dihydroneopterin monophosphate + H+ + Diphosphate  (cytosol)
   Genes: NZ_NNSR01000004_1_3 or NZ_NNSR01000073_1_39

73. Dihydroneopterin monophosphate dephosphorylase (DNMPPA), EC 3.6.1.-
   Dihydroneopterin monophosphate + H2O => Dihydroneopterin + Phosphate  (cytosol)
   Genes: NZ_NNSR01000004_1_3

74. GTP diphosphokinase (GTPDPK), EC 2.7.6.5
   ATP + GTP => AMP + Guanosine 3'-diphosphate 5'-triphosphate + H+  (cytosol)
   Genes: NZ_NNSR01000072_1_67

75. Guanosine 3'-diphosphate 5'-triphosphate 3'-diphosphatase (GDPTPDP), EC 3.1.7.2
   Guanosine 3'-diphosphate 5'-triphosphate + H2O => GTP + Diphosphate  (cytosol)

76. Hydroxyethylthiazole kinase (HETZK), EC 2.7.1.50
   4-Methyl-5-(2-hydroxyethyl)-thiazole + ATP => 4-Methyl-5-(2-phosphoethyl)-thiazole + ADP + H+  (cytosol)
   Genes: NZ_NNSR01000038_1_34

77. Hydroxymethylpyrimidine kinase (ATP) (HMPK1), EC 2.7.1.49
   4-Amino-5-hydroxymethyl-2-methylpyrimidine + ATP => 4-Amino-2-methyl-5-phosphomethylpyrimidine + ADP + H+  (cytosol)
   Genes: NZ_NNSR01000038_1_37 or NZ_NNSR01000070_1_15

78. Phosphomethylpyrimidine kinase (PMPK), EC 2.7.4.7
   4-Amino-2-methyl-5-phosphomethylpyrimidine + ATP => 2-Methyl-4-amino-5-hydroxymethylpyrimidine diphosphate + ADP  (cytosol)
   Genes: NZ_NNSR01000038_1_37

79. 2-Methyl-4-amino-5-hydroxymethylpyrimidine diphosphatase (2MAHMP)
   2-Methyl-4-amino-5-hydroxymethylpyrimidine diphosphate + H2O => 4-Amino-2-methyl-5-phosphomethylpyrimidine + H+ + Phosphate  (cytosol)
   Genes: NZ_NNSR01000032_1_26

80. Lipoyl(octanoyl) transferase (LIPOCT)
   H+ + Octanoyl-ACP (n-C8:0ACP) => Acyl carrier protein + Octanoate (protein bound)  (cytosol)

81. 3-methyl-2-oxobutanoate hydroxymethyltransferase (MOHMT), EC 2.1.2.11
   3-Methyl-2-oxobutanoate + H2O + 5,10-Methylenetetrahydrofolate => 2-Dehydropantoate + 5,6,7,8-Tetrahydrofolate  (cytosol)

82. 2-dehydropantoate 2-reductase (DPR), EC 1.1.1.169
   2-Dehydropantoate + H+ + NADPH => NADP+ + (R)-Pantoate  (cytosol)
   Genes: NZ_NNSR01000038_1_52

83. Pantothenate synthase (PANTS), EC 6.3.2.1
   Beta-Alanine + ATP + (R)-Pantoate => AMP + H+ + (R)-Pantothenate + Diphosphate  (cytosol)

84. Pantothenate kinase (PNTK), EC 2.7.1.33
   ATP + (R)-Pantothenate => D-4'-Phosphopantothenate + ADP + H+  (cytosol)
   Genes: NZ_NNSR01000041_1_7

85. NAD diphosphatase (NADDP), EC 3.6.1.9
   H2O + NAD+ => AMP + 2 H+ + NMN  (cytosol)
   Genes: NZ_NNSR01000072_1_84

86. Nicotinamide-nucleotide adenylyltransferase (NMNAT), EC 2.7.7.18
   ATP + H+ + NMN => NAD+ + Diphosphate  (cytosol)
   Genes: NZ_NNSR01000072_1_109

87. NAD kinase (NADK), EC 2.7.1.23
   ATP + NAD+ => ADP + H+ + NADP+  (cytosol)
   Genes: NZ_NNSR01000072_1_60

88. NAD nucleosidase (NADN), EC 3.5.1.-
   H2O + NAD+ => ADPribose + H+ + Nicotinamide  (cytosol)

89. Nicotinamidase (NNAM), EC 3.5.1.19
   H2O + Nicotinamide => Nicotinate + Ammonium  (cytosol)
   Genes: NZ_NNSR01000038_1_42

90. NAD synthase (nh3) (NADS1), EC 6.3.1.5
   ATP + Deamino-NAD+ + Ammonium => AMP + H+ + NAD+ + Diphosphate  (cytosol)
   Genes: NZ_NNSR01000063_1_17

91. Naphthoate synthase (NPHS), EC 4.1.3.36
   O-Succinylbenzoyl-CoA => CoA + 1,4-Dihydroxy-2-naphthoate  (cytosol)

92. Phosphopantothenoylcysteine decarboxylase (PPCDC), EC 4.1.1.36
   N-((R)-4-Phosphopantothenoyl)-L-cysteine + H+ => CO2 + Pantetheine 4'-phosphate  (cytosol)

93. Pantetheine-phosphate adenylyltransferase (PTPATi), EC 2.7.7.3
   ATP + H+ + Pantetheine 4'-phosphate => Dephospho-CoA + Diphosphate  (cytosol)
   Genes: NZ_NNSR01000041_1_26

94. Dephospho-CoA kinase (DPCOAK), EC 2.7.1.24
   ATP + Dephospho-CoA => ADP + CoA + H+  (cytosol)
   Genes: NZ_NNSR01000073_1_203

95. Riboflavin kinase (RBFK), EC 2.7.1.26
   ATP + Riboflavin => ADP + FMN + H+  (cytosol)
   Genes: NZ_NNSR01000032_1_42

96. FMN adenylyltransferase (FMNAT), EC 2.7.7.2
   ATP + FMN + H+ => FAD + Diphosphate  (cytosol)
   Genes: NZ_NNSR01000032_1_42

97. Ribosylnicotinamide kinase (RNMK), EC 2.7.1.22
   ATP + N Ribosylnicotinamide C11H15N2O5 => ADP + H+ + NMN  (cytosol)
   Genes: NZ_NNSR01000023_1_6

98. Tyrosine lyase (TYRL), EC 4.1.99.19
   S-Adenosyl-L-methionine + NADPH + L-Tyrosine => P-Cresol + 5'-Deoxyadenosine + Dehydroglycine + H+ + L-Methionine + NADP+  (cytosol)

99. Chorismate pyruvate lyase (CHRPL), EC 4.1.3.40
   Chorismate => 4-Hydroxybenzoate + Pyruvate  (cytosol)

100. 4-Hydroxy-L-threonine kinase (4HTHRK), EC 2.7.1
   4-Hydroxy-L-threonine + ATP => ADP + H+ + O-Phospho-4-hydroxy-L-threonine  (cytosol)

101. 4-Hydroxy-L-threonine synthase (4HTHRS), EC 4.2.3.1
   H2O + O-Phospho-4-hydroxy-L-threonine => 4-Hydroxy-L-threonine + Phosphate  (cytosol)
   Genes: NZ_NNSR01000072_1_139

102. D-alanine transaminase (ALATA_D2)
   D-Alanine + Pyridoxal 5'-phosphate => Pyridoxamine 5'-phosphate + Pyruvate  (cytosol)
   Genes: NZ_NNSR01000073_1_74

103. Pyridoxine 5-phosphate phosphatase (PDXPP), EC 3.1.3.74
   H2O + Pyridoxine 5'-phosphate => Phosphate + Pyridoxine  (cytosol)
   Genes: NZ_NNSR01000032_1_26

104. Pyridoxine kinase (PYDXNK), EC 2.7.1.35
   ATP + Pyridoxine => ADP + H+ + Pyridoxine 5'-phosphate  (cytosol)
   Genes: NZ_NNSR01000070_1_15

105. Pyridoxal kinase (PYDXK), EC 2.7.1.35
   ATP + Pyridoxal => ADP + H+ + Pyridoxal 5'-phosphate  (cytosol)
   Genes: NZ_NNSR01000070_1_15

106. Pyridoxal 5-phosphate phosphatase (PYDXPP), EC 3.1.3.74
   H2O + Pyridoxal 5'-phosphate => Phosphate + Pyridoxal  (cytosol)
   Genes: NZ_NNSR01000032_1_26